One subsystem of Model Exported from COBRA Toolbox (hongzhonglu/yeast_GEM_multi_omics_analysis), a genome-scale metabolic model of Saccharomyces cerevisiae S288C: 14 reactions and 8 genes.

- D-arabinose + NAD -> D-arabinono-1,4-lactone + H+ + NADH in the cytoplasm. D-arabinose 1-dehydrogenase (NAD), encoded by ARA2.
- D-arabinono-1,4-lactone + oxygen -> dehydro-D-arabinono-1,4-lactone + H+ + hydrogen peroxide in the cytoplasm. D-arabinono-1,4-lactone oxidase, encoded by ALO1. model.S(601,283) curated (PR #222) | rxnDirection curated (PR #227)
- H2O + S-formylglutathione -> formate + glutathione + H+ in the cytoplasm. S-formylglutathione hydralase, encoded by YJL068C. rxnDirection curated (PR #227)
- H2O + 2-deoxy-D-glucose 6-phosphate <-> phosphate + 2-deoxy-D-glucose in the cytoplasm. 2-Deoxy-D-glucose 6-phosphate phosphohydrolase, encoded by DOG2 or DOG1. added after new annotation (PR #142)
- H2O + 4-nitrophenyl phosphate <-> H+ + phosphate + 4-nitrophenol in the cytoplasm. 4-nitrophenyl phosphate phosphohydrolase, encoded by PHO13. added after new annotation (PR #142)
- H2O + NAD + trans-3-Chloroallyl aldehyde <-> 2 H+ + NADH + trans-3-Chloroacrylic acid in the cytoplasm. Fatty aldehyde dehydrogenase HFD1 (EC 1.2.1.3), encoded by HFD1. added after new annotation (PR #142) | model.S(942,3664) curated (PR #222) | model.S(947,3664) curated (PR #222)
- H2O + NAD + cis-3-Chloroallyl aldehyde <-> 2 H+ + NADH + cis-3-Chloroacrylic acid in the cytoplasm. Fatty aldehyde dehydrogenase HFD1 (EC 1.2.1.3), encoded by HFD1. added after new annotation (PR #142) | model.S(942,3665) curated (PR #222) | model.S(947,3665) curated (PR #222)
- H2O + NAD + Chloroacetaldehyde <-> 2 H+ + NADH + Chloroacetic acid in the cytoplasm. Chloroacetaldehyde:NAD+ oxidoreductase, encoded by HFD1. added after new annotation (PR #142) | model.S(601,3666) curated (PR #222)
- H2O + NAD + Perillyl aldehyde <-> 2 H+ + NADH + Perillic acid in the cytoplasm. Aldehyde:NAD+ oxidoreductase, encoded by HFD1. added after new annotation (PR #142) | model.S(601,3667) curated (PR #222)
- H2O + methyl alpha-D-glucopyranoside <-> D-glucose + methanol in the cytoplasm. beta-glucosidase (methyl-alpha-D-glucoside), no gene assigned.
- D-arabinose + H+ + NADPH -> NADP(+) + D-arabinitol in the cytoplasm. arabinose reductase (D-arabinose), no gene assigned. added after the Biolog update (PR #149); D-arabinose_C Source
- D-arabinose + NADP(+) -> D-arabinono-1,4-lactone + H+ + NADPH in the cytoplasm. D-arabinose 1-dehydrogenase (NADP), encoded by ARA1.
- acetate + H+ + Hydroquinone -> H2O + 4-hydroxyphenyl acetate in the cytoplasm. Carboxylic ester hydrolases, no gene assigned. metabolites observed in metabolomics data (PR #156)
- H+ + 3-oxopropanoate -> acetaldehyde + carbon dioxide in the cytoplasm. 3-oxopropanoate carboxy-lyase, no gene assigned. metabolites observed in metabolomics data (PR #156)

Subsystem: Alternate carbon metabolism